Pathway: Nucleotide excision repair - Corynebacterium ulcerans 210932
KEGG pathway cun03420
Organism: Corynebacterium ulcerans 210932 (Prokaryotes > Bacteria > Actinomycetota > Corynebacterium)
Projected from a reference pathway through KEGG orthologs, so not all of it need apply to this organism.
Class: Genetic Information Processing > Replication and repair

Nucleotide excision repair (NER) is a mechanism to recognize and repair bulky DNA damage caused by compounds, environmental carcinogens, and exposure to UV-light. In humans hereditary defects in the NER pathway are linked to at least three diseases: xeroderma pigmentosum (XP), Cockayne syndrome (CS), and trichothiodystrophy (TTD). The repair of damaged DNA involves at least 30 polypeptides within two different sub-pathways of NER known as transcription-coupled repair (TCR-NER) and global genome repair (GGR-NER). TCR refers to the expedited repair of lesions located in the actively transcribed strand of genes by RNA polymerase II (RNAP II). In GGR-NER the first step of damage recognition involves XPC-hHR23B complex together with XPE complex (in prokaryotes, uvrAB complex). The following steps of GGR-NER and TCR-NER are similar.

## Genes
mfd (Cul210932_0791): Transcription-repair-coupling factor [K03723; EC 5.6.2.4]
uvrA2 (Cul210932_1045): UvrABC system protein A [K03701]
uvrB2 (Cul210932_1040): UvrABC system protein B [K03702]
uvrC (Cul210932_1279): UvrABC system protein C (Protein UvrC) (Excinuclease ABC subunit C) [K03703]
pcrA (Cul210932_0721): ATP-dependent DNA helicase [K03657; EC 5.6.2.4]
uvrD2 (Cul210932_0621): DNA helicase, UvrD/REP type [K03657; EC 5.6.2.4]
uvrD3 (Cul210932_0624): DNA helicase II [K03657; EC 5.6.2.4]
polA (Cul210932_1033): DNA polymerase [K02335; EC 2.7.7.7]
ligA (Cul210932_0958): DNA ligase [K01972; EC 6.5.1.2]
uvrB1 (Cul210932_0667): UvrABC system protein B [K10843; EC 5.6.2.4]
